# Cardiolipin Biosynthesis CL(i-12:0/a-15:0/a-21:0/i-20:0)[rac] (SMP0415483)

Organism: Mus musculus
Category: Metabolite Pathway / Metabolic

## Description
Cardiolipin (CL) is an important component of the inner mitochondrial membrane where it constitutes about 20% of the total lipid composition. It is essential for the optimal function of numerous enzymes that are involved in mitochondrial energy metabolism (Wikipedia). Cardiolipin biosynthesis occurs mainly in the mitochondria, but there also exists an alternative synthesis route for CDP-diacylglycerol that takes place in the endoplasmic reticulum. This second route may supplement this pathway. All membrane-localized enzymes are coloured dark green in the image. First, dihydroxyacetone phosphate (or glycerone phosphate) from glycolysis is used by the cytosolic enzyme glycerol-3-phosphate dehydrogenase [NAD(+)] to synthesize sn-glycerol 3-phosphate. Second, the mitochondrial outer membrane enzyme glycerol-3-phosphate acyltransferase esterifies an acyl-group to the sn-1 position of sn-glycerol 3-phosphate to form 1-acyl-sn-glycerol 3-phosphate (lysophosphatidic acid or LPA). Third, the enzyme 1-acyl-sn-glycerol-3-phosphate acyltransferase converts LPA into phosphatidic acid (PA or 1,2-diacyl-sn-glycerol 3-phosphate) by esterifying an acyl-group to the sn-2 position of the glycerol backbone. PA is then transferred to the inner mitochondrial membrane to continue cardiolipin synthesis. Fourth, magnesium-dependent phosphatidate cytidylyltransferase catalyzes the conversion of PA into CDP-diacylglycerol. Fifth, CDP-diacylglycerol--glycerol-3-phosphate 3-phosphatidyltransferase synthesizes phosphatidylglycerophosphate (PGP). Sixth, phosphatidylglycerophosphatase and protein-tyrosine phosphatase dephosphorylates PGP to form phosphatidylglycerol (PG). Last, cardiolipin synthase catalyzes the synthesis of cardiolipin by transferring a phosphatidyl group from a second CDP-diacylglycerol to PG. It requires a divalent metal cation cofactor.

## Reactions among these elements
1. Dihydroxyacetone phosphate + NADH => Glycerol 3-phosphate + NAD; catalyst: Glycerol-3-phosphate dehydrogenase [NAD(+)], cytoplasmic (Gpd1)
2. Isododecanoyl-CoA + Glycerol 3-phosphate => Coenzyme A + LysoPA(i-12:0/0:0); catalyst: Glycerol-3-phosphate acyltransferase
3. LysoPA(i-12:0/0:0) + Anteisopentadecanoyl-CoA => PA(i-12:0/a-15:0) + Coenzyme A; catalyst: 1-Acyl-sn-glycerol-3-phosphate acyltransferase epsilon
4. Cytidine triphosphate + PA(i-12:0/a-15:0) => Pyrophosphate + CDP-DG(i-12:0/a-15:0); catalyst: Phosphatidate cytidylyltransferase 2
5. CDP-DG(i-12:0/a-15:0) + Glycerol 3-phosphate => PGP(i-12:0/a-15:0) + Cytidine monophosphate; catalyst: CDP-diacylglycerol--glycerol-3-phosphate 3-phosphatidyltransferase, mitochondrial

## Proteins
Glycerol-3-phosphate dehydrogenase [NAD(+)], cytoplasmic (Gpd1, P13707); Glycerol-3-phosphate dehydrogenase [NAD(+)], cytoplasmic (Gpd1, Q5DTS5); 1-Acyl-sn-glycerol-3-phosphate acyltransferase epsilon (Agpat5, Q9D1E8); 1-acyl-sn-glycerol-3-phosphate acyltransferase epsilon (Agpat5, Q8CGN6); Phosphatidate cytidylyltransferase 2 (Cds2, Q99L43); Phosphatidate cytidylyltransferase 2 (Cds2, Q6NSU1); CDP-diacylglycerol--glycerol-3-phosphate 3-phosphatidyltransferase, mitochondrial (Pgs1, Q8BHF7); CDP-diacylglycerol--glycerol-3-phosphate 3-phosphatidyltransferase, mitochondrial (Pgs1, Q8R4R7); Phosphatidylglycerophosphatase and protein-tyrosine phosphatase 1 (Ptpmt1, Q66GT5); Phosphatidylglycerophosphatase and protein-tyrosine phosphatase 1 (Ptpmt1, Q9D622); Glycerol-3-phosphate acyltransferase; Cardiolipin synthase

## Genes in the diagram
Gpam, Crls1

## Metabolites
Anteisopentadecanoyl-CoA; CDP-DG(a-21:0/i-20:0); CDP-DG(i-12:0/a-15:0); Coenzyme A; Cytidine monophosphate; Cytidine triphosphate; Dihydroxyacetone phosphate; Glycerol 3-phosphate; Hydrogen Ion; Isododecanoyl-CoA; LysoPA(i-12:0/0:0); NAD; NADH; PA(i-12:0/a-15:0); PG(16:0/16:0); PGP(i-12:0/a-15:0); Phosphate; Pyrophosphate; Water

## References
PMID 3027100, PMID 3755721, PMID 3015943, PMID 1721057, PMID 16682971, PMID 16141072